Stanieria-Cyanosphaera (paromita98/RECONSTRUCTION-OF-GENOME-SCALE-METABOLIC-MODEL): 10-trans-heptadecenoyl-CoA degradation (MFE-dependent, yeast)
Organism: Stanieria cyanosphaera
19 reactions.

1. Succinyl-CoA:acetyl-CoA C-acyltransferase (rxn00598_c0), EC 2.3.1.9, 2.3.1.16
   CoA + 3-Oxoadipyl-CoA -> Acetyl-CoA + Succinyl-CoA  (cytosol)

2. acetyl-CoA:propanoyl-CoA 2-C-acetyltransferase (rxn00676_c0), EC 2.3.1.9, 2.3.1.16
   Acetyl-CoA + Propionyl-CoA <-> CoA + 2-Methylacetoacetyl-CoA  (cytosol)

3. butanoyl-CoA:acetyl-CoA C-butanoyltransferase (rxn00874_c0), EC 2.3.1.9, 2.3.1.16
   Acetyl-CoA + Butyryl-CoA <-> CoA + 3-Oxohexanoyl-CoA  (cytosol)

4. Octanoyl-CoA:acetyl-CoA C-acyltransferase (rxn02680_c0), EC 2.3.1.9, 2.3.1.16
   Acetyl-CoA + Octanoyl-CoA <-> CoA + 3-Oxodecanoyl-CoA  (cytosol)

5. myristoyl-CoA:acetylCoA C-myristoyltransferase (rxn02804_c0), EC 2.3.1.9, 2.3.1.16
   Acetyl-CoA + Myristoyl-CoA <-> CoA + 3-Oxopalmitoyl-CoA  (cytosol)

6. Decanoyl-CoA:acetyl-CoA C-acyltransferase (rxn03243_c0), EC 2.3.1.9, 2.3.1.16
   Acetyl-CoA + Decanoyl-CoA <-> CoA + 3-Oxododecanoyl-CoA  (cytosol)

7. Hexanoyl-CoA:acetyl-CoA C-acyltransferase (rxn03248_c0), EC 2.3.1.9, 2.3.1.16
   Acetyl-CoA + Hexanoyl-CoA <-> CoA + 3-Oxooctanoyl-CoA  (cytosol)

8. rxn03796 (rxn03796_c0), EC 2.3.1.9, 2.3.1.16
   CoA + Benzoyl acetyl-CoA <-> H+ + Acetyl-CoA + Benzoyl-CoA  (cytosol)

9. Acyl-CoA:acetyl-CoA C-acyltransferase (rxn05831_c0), EC 2.3.1.9, 2.3.1.16
   Acetyl-CoA + Acyl-CoA <-> CoA + 3-Oxoacyl-CoA  (cytosol)

10. Lauroyl-CoA:acetyl-CoA C-acyltransferase (rxn06510_c0), EC 2.3.1.9, 2.3.1.16
   Acetyl-CoA + Lauroyl-CoA <-> CoA + 3-Oxotetradecanoyl-CoA  (cytosol)

11. rxn07681 (rxn07681_c0), EC 2.3.1.9, 2.3.1.16
   Acetyl-CoA + OPC6-CoA <-> CoA + 3-Oxo-OPC8-CoA  (cytosol)

12. rxn07685 (rxn07685_c0), EC 2.3.1.9, 2.3.1.16
   Acetyl-CoA + OPC4-CoA <-> CoA + 3-Oxo-OPC6-CoA  (cytosol)

13. rxn07689 (rxn07689_c0), EC 2.3.1.9, 2.3.1.16
   Acetyl-CoA + (+)-7-Isojasmonic acid CoA <-> CoA + 3-Oxo-OPC4-CoA  (cytosol)

14. rxn07727 (rxn07727_c0), EC 2.3.1.9, 2.3.1.16
   Acetyl-CoA + (4Z,7Z,10Z,13Z,16Z,19Z)-Docosahexaenoyl-CoA <-> CoA + (6Z,9Z,12Z,15Z,18Z,21Z)-3-Oxotetracosahexa-6,9,12,15,18,21-enoyl-CoA  (cytosol)

15. rxn07743 (rxn07743_c0), EC 2.3.1.9, 2.3.1.16
   Acetyl-CoA + (4Z,7Z,10Z,13Z,16Z)-Docosapentaenoyl-CoA <-> CoA + (6Z,9Z,12Z,15Z,18Z)-3-Oxotetracosapenta-6,9,12,15,18-enoyl-CoA  (cytosol)

16. 7-methyl-3-oxo-6-octenoyl-CoA:acetyl-CoA C-acyltransferase (rxn07880_c0), EC 2.3.1.9, 2.3.1.16
   CoA + 7-Methyl-3-oxo-6-octenoyl-CoA <-> Acetyl-CoA + 5-Methylhex-4-enoyl-CoA  (cytosol)

17. 3-methylcrotonyl-CoA:acetyl-CoA C-acyltransferase (rxn07884_c0), EC 2.3.1.9, 2.3.1.16
   CoA + 5-Methyl-3-oxo-4-hexenoyl-CoA <-> H+ + Acetyl-CoA + Dimethylacryloyl-CoA  (cytosol)

18. acetyl-CoA C-acyltransferase, putative / 3-ketoacyl-CoA thiolase, putative (rxn03288_c0), EC 2.3.1.9, 2.3.1.16
   CoA + 3alpha,7alpha-Dihydroxy-5beta-24-oxocholestanoyl-CoA -> Propionyl-CoA + Chenodeoxyglycocholoyl-CoA  (cytosol)

19. 3-ketoacyl-CoA thiolase (rxn08767_c0), EC 2.3.1.9, 2.3.1.16
   CoA + 3-Oxostearoyl-CoA -> H+ + Acetyl-CoA + Palmitoyl-CoA  (cytosol)